Biosynthesis of secondary metabolites - Amycolatopsis sp. BJA-103 (part 3 of 3)
KEGG pathway amyb01110
Organism: Amycolatopsis sp. BJA-103 (Prokaryotes > Bacteria > Actinomycetota > Amycolatopsis)
Derived from the reference map by orthology, which does not show that the pathway is active here.

## Further reactions
Phosphatidate <=> CDP-diacylglycerol. CTP + Phosphatidate <=> Diphosphate + CDP-diacylglycerol (R01799, EC 2.7.7.41). Catalysed by phosphatidate cytidylyltransferase: BKN51_23020.
Phosphatidate <=> 1-Acyl-sn-glycerol 3-phosphate. Phosphatidate + CoA <=> 1-Acyl-sn-glycerol 3-phosphate + Acyl-CoA (R02241, EC 2.3.1.51). Catalysed by 1-acyl-sn-glycerol-3-phosphate acyltransferase: BKN51_04710, BKN51_17520, BKN51_39265.
Phosphatidylcholine <=> 1,2-Diacyl-sn-glycerol. Phosphatidylcholine + H2O <=> 1,2-Diacyl-sn-glycerol + Choline phosphate (R01312, EC 3.1.4.3). Catalysed by phospholipase C: BKN51_06120, BKN51_41260.
1,2-Diacyl-sn-glycerol <=> Phosphatidate. ATP + 1,2-Diacyl-sn-glycerol <=> ADP + Phosphatidate (R02240, EC 2.7.1.107). Catalysed by diacylglycerol kinase (ATP): BKN51_11680.
Links Triacylglycerol and 1,2-Diacyl-sn-glycerol. Triacylglycerol + CoA <=> 1,2-Diacyl-sn-glycerol + Acyl-CoA (R02251, EC 2.3.1.20). Catalysed by wax synthase / diacylglycerol O-acyltransferase: BKN51_04945, BKN51_21560, BKN51_26735, BKN51_27250; diacylglycerol O-acyltransferase / trehalose O-mycolyltransferase / mycolyltransferase Ag85: BKN51_16460.
Phosphatidylethanolamine <=> 1,2-Diacyl-sn-glycerol. Phosphatidylethanolamine + H2O <=> 1,2-Diacyl-sn-glycerol + Ethanolamine phosphate (R02052, EC 3.1.4.3). Catalysed by phospholipase C: BKN51_06120, BKN51_41260.
ADP <=> ATP. ATP + NDP <=> ADP + Nucleoside triphosphate (R00331, EC 2.7.4.6). Catalysed by nucleoside-diphosphate kinase: BKN51_02115.
L-Ornithine <=> L-Glutamate 5-semialdehyde. L-Ornithine + 2-Oxoglutarate <=> L-Glutamate 5-semialdehyde + L-Glutamate (R00667, EC 2.6.1.13). Catalysed by ornithine--oxo-acid transaminase: BKN51_05970.
L-Glutamate 5-semialdehyde <=> L-Glutamyl 5-phosphate. L-Glutamate 5-semialdehyde + Orthophosphate + NADP+ <=> L-Glutamyl 5-phosphate + NADPH + H+ (R03313, EC 1.2.1.41). Catalysed by glutamate-5-semialdehyde dehydrogenase: BKN51_25285.
N-Acetyl-L-glutamate 5-semialdehyde <=> N-Acetyl-L-glutamate 5-phosphate. N-Acetyl-L-glutamate 5-semialdehyde + Orthophosphate + NADP+ <=> N-Acetyl-L-glutamate 5-phosphate + NADPH + H+ (R03443, EC 1.2.1.38). Catalysed by N-acetyl-gamma-glutamyl-phosphate reductase: BKN51_17740.
L-Ornithine <=> Putrescine. L-Ornithine <=> Putrescine + CO2 (R00670, EC 4.1.1.17). Catalysed by ornithine decarboxylase: BKN51_10060, BKN51_19850.
N-Methylputrescine <=> 1-Methylpyrrolinium. N-Methylputrescine + Oxygen + H+ <=> 1-Methylpyrrolinium + Hydrogen peroxide + Ammonia (R04027, EC 1.4.3.21). Catalysed by primary-amine oxidase: BKN51_14585.
S-Adenosylmethioninamine + Putrescine <=> Spermidine. S-Adenosylmethioninamine + Putrescine <=> 5'-Methylthioadenosine + Spermidine (R01920, EC 2.5.1.16). Catalysed by spermidine synthase: BKN51_10070.
sn-Glycerol 3-phosphate <=> Glycerone phosphate. sn-Glycerol 3-phosphate + NAD+ <=> Glycerone phosphate + NADH + H+ (R00842, EC 1.1.1.94). Catalysed by glycerol-3-phosphate dehydrogenase (NAD(P)+): BKN51_24220.
sn-Glycerol 3-phosphate <=> Glycerone phosphate. sn-Glycerol 3-phosphate + NADP+ <=> Glycerone phosphate + NADPH + H+ (R00844, EC 1.1.1.94). Catalysed by glycerol-3-phosphate dehydrogenase (NAD(P)+): BKN51_24220.
sn-Glycerol 3-phosphate <=> Glycerone phosphate. sn-Glycerol 3-phosphate + FAD <=> Glycerone phosphate + FADH2 (R00848, EC 1.1.5.3). Catalysed by glycerol-3-phosphate dehydrogenase: BKN51_16735, BKN51_29320, BKN51_38730.
D-Ribulose 5-phosphate <=> D-Xylulose 5-phosphate (R01529, EC 5.1.3.1). Catalysed by ribulose-phosphate 3-epimerase: BKN51_06425.
D-Fructose 6-phosphate <=> D-Fructose 1,6-bisphosphate. ATP + D-Fructose 6-phosphate <=> ADP + D-Fructose 1,6-bisphosphate (R00756, EC 2.7.1.11). Catalysed by ATP-dependent phosphofructokinase / diphosphate-dependent phosphofructokinase: BKN51_04725.
D-Fructose 1,6-bisphosphate <=> Glycerone phosphate + D-Glyceraldehyde 3-phosphate (R01068, EC 4.1.2.13). Catalysed by fructose-bisphosphate aldolase, class II: BKN51_18340, BKN51_32560.
D-Glyceraldehyde 3-phosphate <=> Glycerone phosphate (R01015, EC 5.3.1.1). Catalysed by triosephosphate isomerase (TIM): BKN51_06585.
D-Glyceraldehyde 3-phosphate <=> 3-Phospho-D-glyceroyl phosphate. D-Glyceraldehyde 3-phosphate + Orthophosphate + NAD+ <=> 3-Phospho-D-glyceroyl phosphate + NADH + H+ (R01061, EC 1.2.1.12). Catalysed by glyceraldehyde 3-phosphate dehydrogenase (phosphorylating): BKN51_06575.
D-Glyceraldehyde 3-phosphate + D-Fructose 6-phosphate <=> D-Erythrose 4-phosphate + D-Xylulose 5-phosphate. D-Fructose 6-phosphate + D-Glyceraldehyde 3-phosphate <=> D-Erythrose 4-phosphate + D-Xylulose 5-phosphate (R01067, EC 2.2.1.1). Catalysed by transketolase: BKN51_06630, BKN51_21780, BKN51_21785.
D-Glyceraldehyde 3-phosphate + Sedoheptulose 7-phosphate <=> D-Xylulose 5-phosphate + D-Ribose 5-phosphate. Sedoheptulose 7-phosphate + D-Glyceraldehyde 3-phosphate <=> D-Ribose 5-phosphate + D-Xylulose 5-phosphate (R01641, EC 2.2.1.1). Catalysed by transketolase: BKN51_06630, BKN51_21780, BKN51_21785.
D-Ribose 5-phosphate <=> 5-Phospho-alpha-D-ribose 1-diphosphate. ATP + D-Ribose 5-phosphate <=> AMP + 5-Phospho-alpha-D-ribose 1-diphosphate (R01049, EC 2.7.6.1). Catalysed by ribose-phosphate pyrophosphokinase: BKN51_28350, BKN51_34400.
D-Ribose 5-phosphate <=> D-Ribulose 5-phosphate (R01056, EC 5.3.1.6). Catalysed by ribose 5-phosphate isomerase B: BKN51_01795, BKN51_25520.
D-Glyceraldehyde 3-phosphate + Sedoheptulose 7-phosphate <=> D-Erythrose 4-phosphate + D-Fructose 6-phosphate. Sedoheptulose 7-phosphate + D-Glyceraldehyde 3-phosphate <=> D-Erythrose 4-phosphate + D-Fructose 6-phosphate (R08575, EC 2.2.1.2). Catalysed by transaldolase: BKN51_06625.
D-Fructose 6-phosphate <=> D-Fructose 1,6-bisphosphate. D-Fructose 1,6-bisphosphate + H2O <=> D-Fructose 6-phosphate + Orthophosphate (R00762, EC 3.1.3.11). Catalysed by fructose-1,6-bisphosphatase II: BKN51_27640.
D-Fructose 6-phosphate <=> D-Fructose 1,6-bisphosphate. Diphosphate + D-Fructose 6-phosphate <=> Orthophosphate + D-Fructose 1,6-bisphosphate (R00764, EC 2.7.1.90). Catalysed by ATP-dependent phosphofructokinase / diphosphate-dependent phosphofructokinase: BKN51_04725.
L-2-Aminoadipate <=> 2-Oxoadipate. L-2-Aminoadipate + 2-Oxoglutarate <=> 2-Oxoadipate + L-Glutamate (R01939, EC 2.6.1.39). Catalysed by 2-aminoadipate transaminase: BKN51_33960.
2-Oxoadipate <=> Glutaryl-CoA. 2-Oxoadipate + CoA + NAD+ <=> Glutaryl-CoA + CO2 + NADH + H+ (R01933, EC 1.2.1.-). Catalysed by dihydrolipoyl dehydrogenase: BKN51_01120, BKN51_22300.
Glutaryl-CoA <=> Crotonoyl-CoA. Glutaryl-CoA + Electron-transferring flavoprotein <=> Crotonoyl-CoA + Reduced electron-transferring flavoprotein + CO2 (R02488, EC 1.3.8.6). Catalysed by glutaryl-CoA dehydrogenase: BKN51_03555, BKN51_21765.
Indole <=> L-Tryptophan. L-Serine + Indole <=> L-Tryptophan + H2O (R00674, EC 4.2.1.20). Catalysed by tryptophan synthase alpha chain: BKN51_21620; tryptophan synthase beta chain: BKN51_21625; tryptophan synthase beta chain: BKN51_00865.
S-Adenosyl-L-methionine <=> S-Adenosylmethioninamine. S-Adenosyl-L-methionine + H+ <=> S-Adenosylmethioninamine + CO2 (R00178, EC 4.1.1.50). Catalysed by S-adenosylmethionine decarboxylase: BKN51_10065.
L-Arginine <=> Urea + L-Ornithine. L-Arginine + H2O <=> L-Ornithine + Urea (R00551, EC 3.5.3.1). Catalysed by arginase: BKN51_00860, BKN51_19870, BKN51_24070.
Urea <=> Urea-1-carboxylate. ATP + Urea + HCO3- <=> ADP + Orthophosphate + Urea-1-carboxylate (R00774, EC 6.3.4.6). Catalysed by urea/guanidine carboxylase: BKN51_05735, BKN51_09155.
Urea-1-carboxylate <=> CO2. Urea-1-carboxylate + H2O <=> 2 CO2 + 2 Ammonia (R00005, EC 3.5.1.54). Catalysed by allophanate hydrolase: BKN51_03945, BKN51_05730.
L-Arginine <=> L-Citrulline. L-Arginine + H2O <=> L-Citrulline + Ammonia (R00552, EC 3.5.3.6). Catalysed by arginine deiminase: BKN51_34780.
Agmatine <=> N-Carbamoylputrescine. Agmatine + H2O <=> N-Carbamoylputrescine + Ammonia (R01416, EC 3.5.3.12). Catalysed by agmatine deiminase: BKN51_10015.
Propanoyl-CoA <=> (S)-Methylmalonyl-CoA. ATP + Propanoyl-CoA + HCO3- <=> ADP + Orthophosphate + (S)-Methylmalonyl-CoA (R01859, EC 6.4.1.3). Catalysed by propionyl-CoA carboxylase beta subunit: BKN51_15565; acetyl-CoA/propionyl-CoA/long-chain acyl-CoA carboxylase, biotin carboxylase, biotin carboxyl carrier protein: BKN51_38755; propionyl-CoA/long-chain acyl-CoA carboxylase carboxyl transferase subunit: BKN51_38820; acyl-CoA carboxylase epsilon subunit: BKN51_38815.
Prephenate <=> 3-(4-Hydroxyphenyl)pyruvate. Prephenate + NAD+ <=> 3-(4-Hydroxyphenyl)pyruvate + CO2 + NADH + H+ (R01728, EC 1.3.1.12). Catalysed by prephenate dehydrogenase: BKN51_35795, BKN51_41410.
Isocitrate <=> Oxalosuccinate. Isocitrate + NADP+ <=> Oxalosuccinate + NADPH + H+ (R01899, EC 1.1.1.42). Catalysed by isocitrate dehydrogenase: BKN51_38290.
Oxalosuccinate <=> 2-Oxoglutarate. Oxalosuccinate <=> 2-Oxoglutarate + CO2 (R00268, EC 1.1.1.42). Catalysed by isocitrate dehydrogenase: BKN51_38290.
(S)-Malate <=> Fumarate. (S)-Malate <=> Fumarate + H2O (R01082, EC 4.2.1.2). Catalysed by fumarate hydratase, class I: BKN51_05350; fumarate hydratase, class II: aspA (BKN51_27655).
alpha-D-Glucose 6-phosphate <=> beta-D-Glucose 6-phosphate (R02739, EC 5.3.1.9). Catalysed by glucose-6-phosphate isomerase: BKN51_06620.
beta-D-Glucose 6-phosphate <=> D-Glucono-1,5-lactone 6-phosphate. beta-D-Glucose 6-phosphate + NADP+ <=> D-Glucono-1,5-lactone 6-phosphate + NADPH + H+ (R02736, EC 1.1.1.363, 1.1.1.49). Catalysed by glucose-6-phosphate 1-dehydrogenase: BKN51_06615.
D-Glucono-1,5-lactone 6-phosphate <=> 6-Phospho-D-gluconate. D-Glucono-1,5-lactone 6-phosphate + H2O <=> 6-Phospho-D-gluconate (R02035, EC 3.1.1.31). Catalysed by 6-phosphogluconolactonase: BKN51_06605; 6-phosphogluconolactonase: BKN51_10760, BKN51_17850.
6-Phospho-D-gluconate <=> D-Ribulose 5-phosphate. 6-Phospho-D-gluconate + NADP+ <=> D-Ribulose 5-phosphate + CO2 + NADPH + H+ (R01528, EC 1.1.1.44). Catalysed by 6-phosphogluconate dehydrogenase: BKN51_34020, BKN51_36225.
6-Phospho-D-gluconate <=> D-Ribulose 5-phosphate. 6-Phospho-D-gluconate + NAD+ <=> D-Ribulose 5-phosphate + CO2 + NADH + H+ (R10221, EC 1.1.1.343). Catalysed by 6-phosphogluconate dehydrogenase: BKN51_34020, BKN51_36225.
beta-D-Glucose 6-phosphate <=> D-Glucono-1,5-lactone 6-phosphate. beta-D-Glucose 6-phosphate + NAD+ <=> D-Glucono-1,5-lactone 6-phosphate + NADH + H+ (R10907, EC 1.1.1.363). Catalysed by glucose-6-phosphate 1-dehydrogenase: BKN51_06615.
alpha-D-Glucose 6-phosphate <=> beta-D-Fructose 6-phosphate (R02740, EC 5.3.1.9). Catalysed by glucose-6-phosphate isomerase: BKN51_06620.
alpha-D-Glucose 6-phosphate <=> D-Fructose 6-phosphate (R13199, EC 5.3.1.9). Catalysed by glucose-6-phosphate isomerase: BKN51_06620.
D-Glucose 6-phosphate <=> D-Glucose. ATP + D-Glucose <=> ADP + D-Glucose 6-phosphate (R00299, EC 2.7.1.2). Catalysed by glucokinase: BKN51_00690, BKN51_04685.
D-Glucono-1,5-lactone <=> D-Gluconic acid. D-Glucono-1,5-lactone + H2O <=> D-Gluconic acid (R01519, EC 3.1.1.17). Catalysed by gluconolactonase: BKN51_21840.
D-Gluconic acid <=> 6-Phospho-D-gluconate. ATP + D-Gluconic acid <=> ADP + 6-Phospho-D-gluconate (R01737, EC 2.7.1.12). Catalysed by gluconokinase: BKN51_39865.
D-Glucose 6-phosphate <=> D-Fructose 6-phosphate (R00771, EC 5.3.1.9). Catalysed by glucose-6-phosphate isomerase: BKN51_06620.
D-Glucose 6-phosphate <=> 1D-myo-Inositol 3-phosphate (R07324, EC 5.5.1.4). Catalysed by myo-inositol-1-phosphate synthase: BKN51_33535, BKN51_41030.
1D-myo-Inositol 3-phosphate <=> myo-Inositol. 1D-myo-Inositol 3-phosphate + H2O <=> myo-Inositol + Orthophosphate (R01187, EC 3.1.3.25). Catalysed by myo-inositol-1(or 4)-monophosphatase: BKN51_03390, BKN51_05525, BKN51_08105, BKN51_36745, BKN51_40715.
myo-Inositol <=> 2,4,6/3,5-Pentahydroxycyclohexanone. myo-Inositol + NAD+ <=> 2,4,6/3,5-Pentahydroxycyclohexanone + NADH + H+ (R01183, EC 1.1.1.18). Catalysed by myo-inositol 2-dehydrogenase / D-chiro-inositol 1-dehydrogenase: BKN51_23470.
Starch <=> D-Glucose 1-phosphate. Starch + Orthophosphate <=> Amylose + D-Glucose 1-phosphate (R02111, EC 2.4.1.1). Catalysed by glycogen phosphorylase: BKN51_25105.
alpha,alpha-Trehalose <=> D-Glucose. alpha,alpha-Trehalose + Orthophosphate <=> D-Glucose + beta-D-Glucose 1-phosphate (R02727, EC 2.4.1.64). Catalysed by alpha,alpha-trehalose phosphorylase: BKN51_21395.
L-Homoserine <=> O-Succinyl-L-homoserine. Succinyl-CoA + L-Homoserine <=> CoA + O-Succinyl-L-homoserine (R01777, EC 2.3.1.46). Catalysed by homoserine O-acetyltransferase/O-succinyltransferase: BKN51_26995.
O-Succinyl-L-homoserine <=> Succinate + L-Cystathionine. O-Succinyl-L-homoserine + L-Cysteine <=> L-Cystathionine + Succinate (R03260, EC 2.5.1.48). Catalysed by cystathionine gamma-synthase: BKN51_27845, BKN51_34295.
Succinate <=> Succinyl-CoA. ATP + Succinate + CoA <=> ADP + Orthophosphate + Succinyl-CoA (R00405, EC 6.2.1.5). Catalysed by succinyl-CoA synthetase alpha subunit: BKN51_38100; succinyl-CoA synthetase beta subunit: BKN51_38095.
Succinate <=> Fumarate. Quinone + Succinate <=> Hydroquinone + Fumarate (R02164, EC 1.3.5.1). Catalysed by succinate dehydrogenase flavoprotein subunit: BKN51_04270, BKN51_38400; succinate dehydrogenase iron-sulfur subunit: BKN51_04275, BKN51_38395; succinate dehydrogenase cytochrome b subunit: BKN51_38410; succinate dehydrogenase membrane anchor subunit: BKN51_38405.
L-Threonine <=> Glycine. L-Threonine <=> Glycine + Acetaldehyde (R00751, EC 4.1.2.48). Catalysed by threonine aldolase: BKN51_32375.
L-Threonine <=> 2-Oxobutanoate. L-Threonine <=> 2-Oxobutanoate + Ammonia (R00996, EC 4.3.1.19). Catalysed by threonine dehydratase: BKN51_23570, BKN51_24930, BKN51_31755.
dTDP-3-amino-2,3,6-trideoxy-C-methyl-D-erythro-hexopyranos-4-ulose <=> dTDP-L-4-oxovancosamine (R06628, EC 5.1.3.-). Catalysed by 5-epimerase: BKN51_41545.
dTDP-L-4-oxovancosamine <=> dTDP-L-epivancosamine. dTDP-L-4-oxovancosamine + NADPH + H+ <=> dTDP-L-epivancosamine + NADP+ (R06629). Catalysed by reductase EvaE: BKN51_41535.
dTDP-3-amino-2,3,6-trideoxy-4-keto-D-glucose <=> dTDP-3-amino-4-oxo-2,3,6-trideoxy-L-allose (R11138). Catalysed by 5-epimerase: BKN51_41545.
beta-Citronellol <=> (R)-(+)-Citronellal. beta-Citronellol + NAD+ <=> (R)-(+)-Citronellal + NADH + H+ (R10125, EC 1.1.1.-). Catalysed by citronellol/citronellal dehydrogenase: BKN51_06985.
Penicillin <=> Penicilloic acid. Penicillin + H2O <=> Penicilloic acid (R06363, EC 3.5.2.6). Catalysed by beta-lactamase class A: BKN51_06770, BKN51_14155, BKN51_14165, BKN51_15615, BKN51_15625.
Fe-coproporphyrin III <=> Coproporphyrin III. Fe-coproporphyrin III + 2 H+ <=> Coproporphyrin III + Fe2+ (R11329, EC 4.99.1.9). Catalysed by protoporphyrin/coproporphyrin ferrochelatase: BKN51_11395.
Aminofructose 6-phosphate <=> Iminoerythrose 4-phosphate. Aminofructose 6-phosphate + D-Ribose 5-phosphate <=> Iminoerythrose 4-phosphate + Sedoheptulose 7-phosphate (R06590, EC 2.2.1.1). Catalysed by transketolase: BKN51_06630, BKN51_21780, BKN51_21785.
Cadaverine <=> 5-Aminopentanal. Cadaverine + H2O + Oxygen <=> 5-Aminopentanal + Ammonia + Hydrogen peroxide (R06740, EC 1.4.3.21). Catalysed by primary-amine oxidase: BKN51_14585.
AMP <=> ADP. ATP + AMP <=> 2 ADP (R00127, EC 2.7.4.3). Catalysed by adenylate kinase: BKN51_37595.
IMP <=> 1-(5'-Phosphoribosyl)-5-formamido-4-imidazolecarboxamide. IMP + H2O <=> 1-(5'-Phosphoribosyl)-5-formamido-4-imidazolecarboxamide (R01127, EC 3.5.4.10). Catalysed by phosphoribosylaminoimidazolecarboxamide formyltransferase / IMP cyclohydrolase: BKN51_38120.
IMP <=> Xanthosine 5'-phosphate. IMP + NAD+ + H2O <=> Xanthosine 5'-phosphate + NADH + H+ (R01130, EC 1.1.1.205). Catalysed by IMP dehydrogenase: BKN51_37940, BKN51_37950.
Xanthosine 5'-phosphate <=> Xanthine. Xanthosine 5'-phosphate + Diphosphate <=> Xanthine + 5-Phospho-alpha-D-ribose 1-diphosphate (R02142, EC 2.4.2.8). Catalysed by hypoxanthine phosphoribosyltransferase: BKN51_31000.
Xanthosine 5'-phosphate <=> Xanthosine. Xanthosine 5'-phosphate + H2O <=> Xanthosine + Orthophosphate (R02719, EC 3.1.3.5). Catalysed by 5'-nucleotidase: BKN51_33040; 5'-nucleotidase: BKN51_29855.
Xanthosine <=> Xanthine. Xanthosine + Orthophosphate <=> Xanthine + alpha-D-Ribose 1-phosphate (R02297, EC 2.4.2.1). Catalysed by purine-nucleoside phosphorylase: BKN51_38635.
L-Asparagine <=> L-Aspartate. L-Asparagine + H2O <=> L-Aspartate + Ammonia (R00485, EC 3.5.1.1). Catalysed by L-asparaginase: BKN51_24210.
Sulfate <=> Adenylyl sulfate. ATP + Sulfate <=> Diphosphate + Adenylyl sulfate (R00529, EC 2.7.7.4). Catalysed by bifunctional enzyme CysN/CysC: BKN51_06775; sulfate adenylyltransferase subunit 1: BKN51_02350; sulfate adenylyltransferase subunit 2: BKN51_02355, BKN51_06780.
L-Asparagine <=> L-Aspartate. ATP + L-Aspartate + L-Glutamine + H2O <=> AMP + Diphosphate + L-Asparagine + L-Glutamate (R00578, EC 6.3.5.4). Catalysed by asparagine synthase (glutamine-hydrolysing): BKN51_08510, BKN51_20290, BKN51_22170, BKN51_23435, BKN51_36995.
Ethanol <=> Acetaldehyde. Ethanol + NADP+ <=> Acetaldehyde + NADPH + H+ (R00746, EC 1.1.1.2). Catalysed by alcohol dehydrogenase (NADP+): BKN51_17120, BKN51_28955.
5-Phosphoribosylamine <=> 5-Phospho-alpha-D-ribose 1-diphosphate. 5-Phosphoribosylamine + Diphosphate + L-Glutamate <=> L-Glutamine + 5-Phospho-alpha-D-ribose 1-diphosphate + H2O (R01072, EC 2.4.2.14). Catalysed by amidophosphoribosyltransferase: BKN51_32190.
L-Leucine <=> 4-Methyl-2-oxopentanoate. L-Leucine + 2-Oxoglutarate <=> 4-Methyl-2-oxopentanoate + L-Glutamate (R01090, EC 2.6.1.42). Catalysed by branched-chain amino acid aminotransferase: BKN51_22235.
Butanoyl-CoA <=> Crotonoyl-CoA. Butanoyl-CoA + FAD <=> FADH2 + Crotonoyl-CoA (R01175, EC 1.3.3.6, 1.3.8.7). Catalysed by acyl-CoA oxidase: BKN51_27750; acyl-CoA dehydrogenase: BKN51_06965, BKN51_07230, BKN51_26940, BKN51_29140, BKN51_29240.
alpha-D-Glucose <=> beta-D-Glucose (R01602, EC 5.1.3.3). Catalysed by aldose 1-epimerase: BKN51_29400.
beta-D-Glucose <=> beta-D-Glucose 6-phosphate. ATP + beta-D-Glucose <=> ADP + beta-D-Glucose 6-phosphate (R01600, EC 2.7.1.2). Catalysed by glucokinase: BKN51_00690, BKN51_04685.
beta-D-Glucose <=> beta-D-Glucose 6-phosphate. Polyphosphate + beta-D-Glucose <=> Polyphosphate + beta-D-Glucose 6-phosphate (R02187, EC 2.7.1.63). Catalysed by polyphosphate glucokinase: BKN51_05520.
alpha-D-Glucose <=> alpha-D-Glucose 6-phosphate. ATP + alpha-D-Glucose <=> ADP + alpha-D-Glucose 6-phosphate (R01786, EC 2.7.1.2). Catalysed by glucokinase: BKN51_00690, BKN51_04685.
(S)-3-Hydroxybutanoyl-CoA <=> Acetoacetyl-CoA. (S)-3-Hydroxybutanoyl-CoA + NAD+ <=> Acetoacetyl-CoA + NADH + H+ (R01975, EC 1.1.1.35). Catalysed by 3-hydroxyacyl-CoA dehydrogenase / enoyl-CoA hydratase / 3-hydroxybutyryl-CoA epimerase: BKN51_26915.
alpha-D-Glucose <=> alpha-D-Glucose 6-phosphate. Polyphosphate + alpha-D-Glucose <=> Polyphosphate + alpha-D-Glucose 6-phosphate (R02189, EC 2.7.1.63). Catalysed by polyphosphate glucokinase: BKN51_05520.
N-Acetylornithine <=> N-Acetyl-L-glutamate 5-semialdehyde. N-Acetylornithine + 2-Oxoglutarate <=> N-Acetyl-L-glutamate 5-semialdehyde + L-Glutamate (R02283, EC 2.6.1.11). Catalysed by acetylornithine/N-succinyldiaminopimelate aminotransferase: BKN51_17725.
Prunasin <=> Mandelonitrile. Prunasin + H2O <=> Mandelonitrile + D-Glucose (R02558, EC 3.2.1.21). Catalysed by beta-glucosidase: BKN51_09335, BKN51_38780, BKN51_40485; beta-glucosidase: BKN51_10240, BKN51_11810, BKN51_14200, BKN51_18965, BKN51_29145, BKN51_34420.
Long-chain alcohol <=> Wax ester. Long-chain acyl-CoA + Long-chain alcohol <=> CoA + Wax ester (R13459, EC 2.3.1.75). Catalysed by wax synthase / diacylglycerol O-acyltransferase: BKN51_04945, BKN51_21560, BKN51_26735, BKN51_27250.
Prunasin <=> Amygdalin. Prunasin + D-Glucose <=> Amygdalin + H2O (R02985, EC 3.2.1.21). Catalysed by beta-glucosidase: BKN51_09335, BKN51_38780, BKN51_40485; beta-glucosidase: BKN51_10240, BKN51_11810, BKN51_14200, BKN51_18965, BKN51_29145, BKN51_34420.
(S)-3-Hydroxybutanoyl-CoA <=> Crotonoyl-CoA. (S)-3-Hydroxybutanoyl-CoA <=> Crotonoyl-CoA + H2O (R03026, EC 4.2.1.17). Catalysed by enoyl-CoA hydratase: BKN51_15215, BKN51_25080, BKN51_36940; 3-hydroxyacyl-CoA dehydrogenase / enoyl-CoA hydratase / 3-hydroxybutyryl-CoA epimerase: BKN51_26915.
(S)-2-Methylbutanoyl-CoA <=> 2-Methylbut-2-enoyl-CoA. (S)-2-Methylbutanoyl-CoA + Acceptor <=> 2-Methylbut-2-enoyl-CoA + Reduced acceptor (R03172, EC 1.3.8.5, 1.3.8.7). Catalysed by acyl-CoA dehydrogenase: BKN51_06965, BKN51_07230, BKN51_26940, BKN51_29140, BKN51_29240; short-chain 2-methylacyl-CoA dehydrogenase: BKN51_26965.
Links (S)-2-Methylbutanoyl-CoA and CoA. (S)-2-Methylbutanoyl-CoA + Enzyme N6-(dihydrolipoyl)lysine <=> CoA + [Dihydrolipoyllysine-residue (2-methylpropanoyl)transferase] S-(2-methylbutanoyl)dihydrolipoyllysine (R03174, EC 2.3.1.168). Catalysed by 2-oxoisovalerate dehydrogenase E2 component (dihydrolipoyl transacylase): BKN51_13795, BKN51_33225.
(S,S)-Butane-2,3-diol <=> (S)-Acetoin. (S,S)-Butane-2,3-diol + NAD+ <=> (S)-Acetoin + NADH + H+ (R03707, EC 1.1.1.76). Catalysed by meso-butanediol dehydrogenase / (S,S)-butanediol dehydrogenase / diacetyl reductase: BKN51_14575, BKN51_24575.
5-Phosphoribosylamine <=> 5'-Phosphoribosylglycinamide. ATP + 5-Phosphoribosylamine + Glycine <=> ADP + Orthophosphate + 5'-Phosphoribosylglycinamide (R04144, EC 6.3.4.13). Catalysed by phosphoribosylamine---glycine ligase: BKN51_32445.
5'-Phosphoribosylglycinamide <=> 5'-Phosphoribosyl-N-formylglycinamide. 10-Formyltetrahydrofolate + 5'-Phosphoribosylglycinamide <=> Tetrahydrofolate + 5'-Phosphoribosyl-N-formylglycinamide (R04325, EC 2.1.2.2). Catalysed by phosphoribosylglycinamide formyltransferase 1: BKN51_38115.
5'-Phosphoribosyl-N-formylglycinamide <=> 2-(Formamido)-N1-(5'-phosphoribosyl)acetamidine. ATP + 5'-Phosphoribosyl-N-formylglycinamide + L-Glutamine + H2O <=> ADP + Orthophosphate + 2-(Formamido)-N1-(5'-phosphoribosyl)acetamidine + L-Glutamate (R04463, EC 6.3.5.3). Catalysed by phosphoribosylformylglycinamidine synthase subunit PurS: BKN51_32270; phosphoribosylformylglycinamidine synthase subunit PurQ / glutaminase: BKN51_32265; phosphoribosylformylglycinamidine synthase subunit PurL: BKN51_32250.
2-(Formamido)-N1-(5'-phosphoribosyl)acetamidine <=> Aminoimidazole ribotide. ATP + 2-(Formamido)-N1-(5'-phosphoribosyl)acetamidine <=> ADP + Orthophosphate + Aminoimidazole ribotide (R04208, EC 6.3.3.1). Catalysed by phosphoribosylformylglycinamidine cyclo-ligase: BKN51_32185.
Aminoimidazole ribotide <=> 5-Carboxyamino-1-(5-phospho-D-ribosyl)imidazole. ATP + Aminoimidazole ribotide + HCO3- <=> ADP + Orthophosphate + 5-Carboxyamino-1-(5-phospho-D-ribosyl)imidazole (R07404, EC 6.3.4.18). Catalysed by 5-(carboxyamino)imidazole ribonucleotide synthase: BKN51_39020.
5-Carboxyamino-1-(5-phospho-D-ribosyl)imidazole <=> 1-(5-Phospho-D-ribosyl)-5-amino-4-imidazolecarboxylate (R07405, EC 5.4.99.18). Catalysed by 5-(carboxyamino)imidazole ribonucleotide mutase: BKN51_39025.
1-(5-Phospho-D-ribosyl)-5-amino-4-imidazolecarboxylate <=> 1-(5'-Phosphoribosyl)-5-amino-4-(N-succinocarboxamide)-imidazole. ATP + 1-(5-Phospho-D-ribosyl)-5-amino-4-imidazolecarboxylate + L-Aspartate <=> ADP + Orthophosphate + 1-(5'-Phosphoribosyl)-5-amino-4-(N-succinocarboxamide)-imidazole (R04591, EC 6.3.2.6). Catalysed by phosphoribosylaminoimidazole-succinocarboxamide synthase: BKN51_22210, BKN51_32320.
1-(5'-Phosphoribosyl)-5-amino-4-(N-succinocarboxamide)-imidazole <=> 1-(5'-Phosphoribosyl)-5-amino-4-imidazolecarboxamide. 1-(5'-Phosphoribosyl)-5-amino-4-(N-succinocarboxamide)-imidazole <=> Fumarate + 1-(5'-Phosphoribosyl)-5-amino-4-imidazolecarboxamide (R04559, EC 4.3.2.2). Catalysed by adenylosuccinate lyase: BKN51_32355.
1-(5'-Phosphoribosyl)-5-amino-4-imidazolecarboxamide <=> 1-(5'-Phosphoribosyl)-5-formamido-4-imidazolecarboxamide. 10-Formyltetrahydrofolate + 1-(5'-Phosphoribosyl)-5-amino-4-imidazolecarboxamide <=> Tetrahydrofolate + 1-(5'-Phosphoribosyl)-5-formamido-4-imidazolecarboxamide (R04560, EC 2.1.2.3). Catalysed by phosphoribosylaminoimidazolecarboxamide formyltransferase / IMP cyclohydrolase: BKN51_38120.
(2S,3S)-3-Hydroxy-2-methylbutanoyl-CoA <=> 2-Methylacetoacetyl-CoA. (2S,3S)-3-Hydroxy-2-methylbutanoyl-CoA + NAD+ <=> 2-Methylacetoacetyl-CoA + NADH + H+ (R04203, EC 1.1.1.35). Catalysed by 3-hydroxyacyl-CoA dehydrogenase / enoyl-CoA hydratase / 3-hydroxybutyryl-CoA epimerase: BKN51_26915.
(2S,3S)-3-Hydroxy-2-methylbutanoyl-CoA <=> 2-Methylbut-2-enoyl-CoA. (2S,3S)-3-Hydroxy-2-methylbutanoyl-CoA <=> 2-Methylbut-2-enoyl-CoA + H2O (R04204, EC 4.2.1.17). Catalysed by enoyl-CoA hydratase: BKN51_15215, BKN51_25080, BKN51_36940; 3-hydroxyacyl-CoA dehydrogenase / enoyl-CoA hydratase / 3-hydroxybutyryl-CoA epimerase: BKN51_26915.
3,5-Dihydroxy-phenylglycine <=> 3,5-Dihydroxyphenylglyoxylate. 3,5-Dihydroxy-phenylglycine + 2-Oxoglutarate <=> 3,5-Dihydroxyphenylglyoxylate + L-Glutamate (R06634, EC 2.6.1.103). Catalysed by (S)-3,5-dihydroxyphenylglycine transaminase: BKN51_28925, BKN51_41500.
Butanoyl-CoA <=> Crotonoyl-CoA. Butanoyl-CoA + NADP+ <=> Crotonoyl-CoA + NADPH + H+ (R09738, EC 1.3.1.86). Catalysed by crotonyl-CoA reductase: BKN51_25265.
dTDP-6-deoxy-beta-L-talose <=> dTDP-L-rhamnose (R10279, EC 5.1.3.25). Catalysed by dTDP-L-rhamnose 4-epimerase: BKN51_28735.
meso-2,3-Butanediol <=> (R)-Acetoin. meso-2,3-Butanediol + NAD+ <=> (R)-Acetoin + NADH + H+ (R10505, EC 1.1.1.-). Catalysed by meso-butanediol dehydrogenase / (S,S)-butanediol dehydrogenase / diacetyl reductase: BKN51_14575, BKN51_24575.
Very-long-chain acyl-CoA <=> Very-long-chain alpha-carboxyacyl-CoA. ATP + Very-long-chain acyl-CoA + HCO3- <=> ADP + Orthophosphate + Very-long-chain alpha-carboxyacyl-CoA (R13256, EC 6.4.1.-). Catalysed by acetyl-CoA/propionyl-CoA/long-chain acyl-CoA carboxylase, biotin carboxylase, biotin carboxyl carrier protein: BKN51_38755; propionyl-CoA/long-chain acyl-CoA carboxylase carboxyl transferase subunit: BKN51_38820; acyl-CoA carboxylase epsilon subunit: BKN51_38815.
Bilirubin <=> Biliverdin. Bilirubin + Oxidised coenzyme F420-(gamma-Glu)n <=> Biliverdin + Reduced coenzyme F420-(gamma-Glu)n (R12481, EC 1.3.98.-). Catalysed by F420H(2)-dependent biliverdin reductase: BKN51_42025.
Links Very-long-chain (3R)-3-hydroxyacyl-[acyl-carrier protein] and Very-long-chain 3-oxoacyl-[acyl-carrier protein]. Very-long-chain (3R)-3-hydroxyacyl-[acyl-carrier protein] + NADP+ <=> Very-long-chain 3-oxoacyl-[acyl-carrier protein] + NADPH + H+ (R13263, EC 1.1.1.-). Catalysed by meromycolic acid 3-oxoacyl-[acyl-carrier protein] reductase: BKN51_11370.
Links Very-long-chain acyl-[acyl-carrier protein] and Very-long-chain trans-2-enoyl-[acyl-carrier protein]. Very-long-chain acyl-[acyl-carrier protein] + NAD+ <=> Very-long-chain trans-2-enoyl-[acyl-carrier protein] + NADH + H+ (R13265, EC 1.3.1.118). Catalysed by meromycolic acid enoyl-[acyl-carrier protein] reductase: BKN51_11375.
Trehalose monomycolate <=> Trehalose dimycolate + alpha,alpha-Trehalose. 2 Trehalose monomycolate <=> alpha,alpha-Trehalose + Trehalose dimycolate (R13277, EC 2.3.1.122). Catalysed by diacylglycerol O-acyltransferase / trehalose O-mycolyltransferase / mycolyltransferase Ag85: BKN51_16460.
UDP-glucose <=> D-Glucose 1-phosphate. UTP + D-Glucose 1-phosphate <=> Diphosphate + UDP-glucose (R00289, EC 2.7.7.9). Catalysed by UTP--glucose-1-phosphate uridylyltransferase: BKN51_28595.
UDP-glucose <=> Amylose. UDP-glucose + Amylose <=> UDP + Amylose (R00292, EC 2.4.1.11). Catalysed by glycogen synthase: BKN51_24895.
D-Fructose <=> D-Fructose 6-phosphate. ATP + D-Fructose <=> ADP + D-Fructose 6-phosphate (R00760, EC 2.7.1.4). Catalysed by fructokinase: BKN51_29365.
Sucrose <=> D-Fructose. Sucrose + H2O <=> D-Fructose + D-Glucose (R00801, EC 3.2.1.20). Catalysed by alpha-glucosidase: BKN51_01745, BKN51_14995, BKN51_18305.
UDP-glucose <=> alpha,alpha'-Trehalose 6-phosphate. UDP-glucose + alpha-D-Glucose 6-phosphate <=> UDP + alpha,alpha'-Trehalose 6-phosphate (R02737, EC 2.4.1.15). Catalysed by trehalose 6-phosphate synthase: BKN51_30565.
(S)-3-Methyl-2-oxopentanoic acid + Enzyme N6-(lipoyl)lysine <=> [Dihydrolipoyllysine-residue (2-methylpropanoyl)transferase] S-(2-methylbutanoyl)dihydrolipoyllysine + CO2 (R04225, EC 1.2.4.4). Catalysed by 2-oxoisovalerate dehydrogenase E1 component subunit alpha: BKN51_13785, BKN51_33215; 2-oxoisovalerate dehydrogenase E1 component subunit beta: BKN51_13790, BKN51_33220.
Prephytoene diphosphate <=> all-trans-Phytoene + Diphosphate (R07270, EC 2.5.1.32). Catalysed by 15-cis-phytoene synthase: BKN51_04125.
Enzyme N6-(dihydrolipoyl)lysine + NAD+ <=> Enzyme N6-(lipoyl)lysine + NADH + H+ (R07618, EC 1.8.1.4). Catalysed by dihydrolipoyl dehydrogenase: BKN51_01120, BKN51_22300.
Long-chain acyl-[acyl-carrier protein] + NAD+ <=> Long-chain trans-2-enoyl-[acyl-carrier protein] + NADH + H+ (R13261, EC 1.3.1.118). Catalysed by meromycolic acid enoyl-[acyl-carrier protein] reductase: BKN51_11375.

## Other genes on the map
BKN51_07465: nitric oxide synthase oxygenase [K00491; EC 1.14.14.47]
BKN51_10845: L-lysine 6-monooxygenase [K10531; EC 1.14.13.195, 1.14.13.196]
BKN51_19435: L-lysine 6-monooxygenase [K10531; EC 1.14.13.195, 1.14.13.196]
BKN51_16475: polyketide synthase [K12437]
BKN51_01505: enediyne biosynthesis protein [K21160]
BKN51_01380: enediyne biosynthesis protein [K21161]
BKN51_01385: RNA-binding protein [K21162]
BKN51_01390: enediyne biosynthesis protein [K21163]
BKN51_01395: cytochrome P450 [K21164]
BKN51_01400: regulator [K21165]
BKN51_01405: glucose-methanol-choline oxidoreductase [K21166]
BKN51_27975: TIGR03084 family protein [K21167]

## Modules complete in this genome
Valine/isoleucine biosynthesis, pyruvate => valine / 2-oxobutanoate => isoleucine (M00019)
C10-C20 isoprenoid biosynthesis, bacteria (M00364)
C10-C20 isoprenoid biosynthesis, archaea (M00365)
Histidine biosynthesis, PRPP => histidine (M00026)
Glyoxylate cycle (M00012)
Pantothenate biosynthesis, valine/L-aspartate => pantothenate (M00119)
Threonine biosynthesis, aspartate => homoserine => threonine (M00018)
C5 isoprenoid biosynthesis, non-mevalonate pathway (M00096)
Lycopene biosynthesis, geranylgeranyl-PP => lycopene (M00097)
Leucine biosynthesis, 2-oxoisovalerate => 2-oxoisocaproate (M00432)
9-membered enediyne core biosynthesis, malonyl-CoA => 3-hydroxyhexadeca-4,6,8,10,12,14-hexaenoyl-ACP => 9-membered enediyne core (M00824)
Siroheme biosynthesis, glutamyl-tRNA => siroheme (M00846)
dTDP-L-Rha biosynthesis, Glc-1P => dTDP-L-Rha (M00793)
Ornithine-ammonia cycle (M00978)
